One subsystem of SRR9205757.asm1 (Gibbons-Lab/2021_microbiome_course_data), a genome-scale metabolic model of an organism or community that the file does not name: 55 reactions and 53 genes.
The model file names no subsystems; reactions are grouped by the subsystem or pathway that their identifiers have in BiGG, VMH, KEGG or MetaCyc, so a group may be only a fragment of its pathway.

1. Calcium / sodium antiporter (1:1)
   Calcium [cytosol] + Sodium [periplasm] <-> Calcium [periplasm] + Sodium [cytosol]
   Genes: k141_33_176

2. Copper (Cu+2) ABC transporter (periplasm), EC 3.6.3.4
   ATP [cytosol] + Copper [cytosol] + H2O [cytosol] -> ADP [cytosol] + Copper [periplasm] + H+ [cytosol] + Phosphate [cytosol]
   Genes: k141_300_76 or k141_344_265

3. Cyanide sulfurtransferase (periplasmic), EC 2.8.1.1
   Hydrogen cyanide + Thiosulfate -> H+ + Sulfite + Thiocyanate  (periplasm)
   Genes: k141_300_52

4. 23dhbsz3  Fe III import
   2-3-dihydroxybenzoylserine trimer-Fe-III [extracellular space] + H+ [periplasm] -> 2-3-dihydroxybenzoylserine trimer-Fe-III [periplasm] + H+ [cytosol]
   Genes: k141_287_47

5. 23dhbsz3 Fe III transport via ABC system periplasm
   ATP [cytosol] + 2-3-dihydroxybenzoylserine trimer-Fe-III [periplasm] + H2O [cytosol] -> ADP [cytosol] + 2-3-dihydroxybenzoylserine trimer-Fe-III [cytosol] + H+ [cytosol] + Phosphate [cytosol]
   Genes: k141_266_310 and k141_322_14

6. Fe(III)-(2,3-dihydroxybenzoylserine)3 reductase via NADPH
   2 2-3-dihydroxybenzoylserine trimer-Fe-III + Nicotinamide adenine dinucleotide phosphate - reduced -> 2 2-3-dihydroxybenzoylserine trimer + 2 Fe2+ + 3 H+ + Nicotinamide adenine dinucleotide phosphate  (cytosol)

7. 23DHBS polymer hydrolase
   2-3-dihydroxybenzoylserine trimer + H2O -> 2-3-dihydroxybenzoylserine dimer + 2,3-dihydroxybenzoylserine + H+  (cytosol)

8. 23DHBS polymer hydrolase
   2-3-dihydroxybenzoylserine dimer + H2O -> 2 2,3-dihydroxybenzoylserine + H+  (cytosol)

9. Iron (II) transport via ABC system (periplasm)
   ATP [cytosol] + Fe2+ [periplasm] + H2O [cytosol] -> ADP [cytosol] + Fe2+ [cytosol] + H+ [cytosol] + Phosphate [cytosol]
   Genes: k141_266_133 or k141_349_148

10. Iron (II) transport in via proton symport (periplasm)
   Fe2+ [periplasm] + H+ [periplasm] -> Fe2+ [cytosol] + H+ [cytosol]
   Genes: k141_287_239

11. Iron transport from ferric-dicitrate via ABC system (periplasm)
   ATP [cytosol] + Fe(III)dicitrate [periplasm] + H2O [cytosol] -> ADP [cytosol] + 2 Citrate [cytosol] + Iron (Fe3+) [cytosol] + H+ [cytosol] + Phosphate [cytosol]
   Genes: k141_322_13 or (k141_266_310 and k141_322_14) or (k141_322_14 and k141_71_59)

12. Fe-enterobactin transport via ABC system (periplasm), EC 3.6.3.34
   ATP [cytosol] + Fe-enterobactin [periplasm] + H2O [cytosol] -> ADP [cytosol] + Fe-enterobactin [cytosol] + H+ [cytosol] + Phosphate [cytosol]
   Genes: k141_266_310 and k141_322_14

13. Fe-enterobactin reduction via nadph
   2 Fe-enterobactin + Nicotinamide adenine dinucleotide phosphate - reduced -> 2 Enterochelin + 2 Fe2+ + H+ + Nicotinamide adenine dinucleotide phosphate  (cytosol)

14. Enterochelin transport (secretion periplasm)
   Enterochelin [periplasm] + H+ [periplasm] -> Enterochelin [extracellular space] + H+ [cytosol]

15. Ferroxidase, EC 1.16.3.1
   4 Fe2+ + 4 H+ + O2 -> 4 Iron (Fe3+) + 2 H2O  (periplasm)

16. Iron (III) transport via ABC system (periplasm to cytoplasm), EC 3.6.3.30
   ATP [cytosol] + Iron (Fe3+) [periplasm] + H2O [cytosol] -> ADP [cytosol] + Iron (Fe3+) [cytosol] + H+ [cytosol] + Phosphate [cytosol]
   Genes: k141_190_21 or k141_350_22 or (k141_190_159 and k141_190_21)

17. Hydrogen sulfide oxidation
   Hydrogen sulfide + 2 O2 -> 2 H+ + Sulfate  (cytosol)
   Genes: none (spontaneous)

18. Mercury (Hg+2) ABC transporter (periplasm)
   ATP [cytosol] + H2O [cytosol] + Mercury charged 2 [cytosol] -> ADP [cytosol] + H+ [cytosol] + Mercury charged 2 [periplasm] + Phosphate [cytosol]
   Genes: k141_300_76

19. Magnesium (+2) transport in via diffusion
   Magnesium [periplasm] -> Magnesium [cytosol]
   Genes: k141_24_20 or k141_86_196

20. Magnesium (Mg+2) ABC transporter (ubtake, periplasm), EC 3.6.3.2
   ATP [cytosol] + H2O [cytosol] + Magnesium [periplasm] -> ADP [cytosol] + H+ [cytosol] + Magnesium [cytosol] + Phosphate [cytosol]
   Genes: k141_296_74 or k141_300_91 or (k141_119_62 and k141_86_196)

21. Manganese Mn2 transport via ABC system periplasm, EC 3.6.3.35
   ATP [cytosol] + H2O [cytosol] + Manganese [periplasm] -> ADP [cytosol] + H+ [cytosol] + Manganese [cytosol] + Phosphate [cytosol]
   Genes: k141_114_136 or k141_195_19 or k141_266_133 or k141_300_275

22. Sodium transport out via proton antiport (cytoplasm to periplasm)
   H+ [periplasm] + Sodium [cytosol] -> H+ [cytosol] + Sodium [periplasm]
   Genes: k141_142_40 or k141_191_47 or k141_235_87 or k141_288_286

23. Ammonia reversible transport (periplasm)
   Ammonium [periplasm] <-> Ammonium [cytosol]
   Genes: k141_287_100 (can also be spontaneous)

24. Nitrite transport in via proton symport, reversible (periplasm)
   H+ [periplasm] + Nitrite [periplasm] -> H+ [cytosol] + Nitrite [cytosol]
   Genes: k141_86_262

25. O2 transport via diffusion (periplasm)
   O2 [periplasm] <-> O2 [cytosol]
   Genes: none (spontaneous)

26. Phosphate reversible transport via symport (periplasm)
   H+ [periplasm] + Phosphate [periplasm] -> H+ [cytosol] + Phosphate [cytosol]
   Genes: k141_191_46

27. Phosphate export via facillated diffusion (periplasm)
   Phosphate [cytosol] -> Phosphate [periplasm]
   Genes: k141_300_87

28. Phosphate transport via ABC system (uptake, periplasm), EC 3.6.3.27
   ATP [cytosol] + H2O [cytosol] + Phosphate [periplasm] -> ADP [cytosol] + H+ [cytosol] + 2 Phosphate [cytosol]
   Genes: k141_75_47 and k141_75_48 and k141_75_49

29. Salmochelin S4 Fe III transport via ABC system periplasm
   ATP [cytosol] + H2O [cytosol] + Salmochelin-S4-Fe-III [periplasm] -> ADP [cytosol] + H+ [cytosol] + Phosphate [cytosol] + Salmochelin-S4-Fe-III [cytosol]
   Genes: k141_266_310 and k141_322_14

30. Salmochelin S4 Fe III reduction Fe III unloading
   Reduced FMN + 2 Salmochelin-S4-Fe-III -> 2 Fe2+ + FMN C17H19N4O9P + 4 H+ + 2 Salmochelin-S4  (cytosol)

31. Salmochelin S4 transport secretion periplasm
   H+ [periplasm] + Salmochelin-S4 [periplasm] -> H+ [cytosol] + Salmochelin-S4 [extracellular space]

32. Selenite transport via diffusion, cytosol
   Selenite [extracellular space] <-> Selenite [cytosol]

33. Selenatenate transport via ABC system (periplasm)
   ATP [cytosol] + H2O [cytosol] + Selenate [periplasm] -> ADP [cytosol] + H+ [cytosol] + Phosphate [cytosol] + Selenate [cytosol]
   Genes: k141_71_59 or k141_86_8

34. SELt
   Selenate [extracellular space] <-> Selenate [cytosol]

35. Selenate transport via proton symport (periplasm)
   2 H+ [periplasm] + Selenate [periplasm] -> 2 H+ [cytosol] + Selenate [cytosol]
   Genes: k141_86_8

36. Selenite ABC transporter (periplasm)
   ATP [cytosol] + H2O [cytosol] + Selenite [periplasm] -> ADP [cytosol] + H+ [cytosol] + Phosphate [cytosol] + Selenite [cytosol]
   Genes: k141_86_8

37. Selenite transport via proton symport (periplasm)
   H+ [periplasm] + Selenite [periplasm] -> H+ [cytosol] + Selenite [cytosol]
   Genes: k141_86_8

38. Sulfate transport in via proton symport (periplasm to cytoplasm)
   H+ [periplasm] + Sulfate [periplasm] -> H+ [cytosol] + Sulfate [cytosol]
   Genes: k141_300_189

39. Sulfate transport via ABC system (periplasm), EC 3.6.3.25
   ATP [cytosol] + H2O [cytosol] + Sulfate [periplasm] -> ADP [cytosol] + H+ [cytosol] + Phosphate [cytosol] + Sulfate [cytosol]
   Genes: k141_266_310 or k141_349_82 or k141_71_59 or k141_75_48 or k141_86_8 or (k141_349_82 and k141_75_48)

40. Thiosulfate transport via ABC system (periplasm), EC 3.6.3.25
   ATP [cytosol] + H2O [cytosol] + Thiosulfate [periplasm] -> ADP [cytosol] + H+ [cytosol] + Phosphate [cytosol] + Thiosulfate [cytosol]
   Genes: k141_71_59 or k141_86_8

41. Cadmium (Cd+2) ABC transporter (periplasm), EC 3.6.3.3, 3.6.3.46
   ATP [cytosol] + Cadmium [cytosol] + H2O [cytosol] -> ADP [cytosol] + Cadmium [periplasm] + H+ [cytosol] + Phosphate [cytosol]
   Genes: k141_300_76

42. Cadmium (+2) transport in via permease (no H+)
   Cadmium [periplasm] -> Cadmium [cytosol]

43. Chloride transport out via proton antiport (2:1) (periplasm)
   2 Chloride [cytosol] + H+ [periplasm] -> 2 Chloride [periplasm] + H+ [cytosol]
   Genes: k141_191_33 or k141_86_138

44. Chloride ion transport in via diffusion (periplasm)
   Chloride [periplasm] -> Chloride [cytosol]

45. Cobalt (Co+2) ABC transporter (periplasm)
   ATP [cytosol] + Co2+ [cytosol] + H2O [cytosol] -> ADP [cytosol] + Co2+ [periplasm] + H+ [cytosol] + Phosphate [cytosol]
   Genes: k141_300_76 or k141_71_59

46. Cobalt transport in via permease (no H+)
   Co2+ [periplasm] -> Co2+ [cytosol]
   Genes: k141_24_20

47. Cobalt II transport via ABC system periplasm I
   ATP [cytosol] + Co2+ [periplasm] + H2O [cytosol] -> ADP [cytosol] + Co2+ [cytosol] + H+ [cytosol] + Phosphate [cytosol]
   Genes: k141_288_277 or k141_71_59

48. Potassium ABC transporter (periplasm), EC 3.6.3.10, 3.6.3.12
   ATP [cytosol] + H2O [cytosol] + Potassium [periplasm] -> ADP [cytosol] + H+ [cytosol] + Potassium [cytosol] + Phosphate [cytosol]
   Genes: (k141_212_16 and k141_212_17) or (k141_212_15 and k141_212_16 and k141_212_17) or (k141_212_12 and k141_212_15 and k141_212_16 and k141_212_17)

49. Potassium transport out via proton antiport (periplasm)
   H+ [periplasm] + Potassium [cytosol] -> H+ [cytosol] + Potassium [periplasm]
   Genes: k141_142_40 or k141_191_47 or k141_191_98 or k141_287_284 or k141_86_223

50. Potassium transport in via proton symport (periplasm)
   H+ [periplasm] + Potassium [periplasm] -> H+ [cytosol] + Potassium [cytosol]
   Genes: k141_119_51 or k141_119_60 or k141_191_16 or k141_86_254

51. Nickle (Ni+2) ABC transporter (periplasm), EC 3.6.3.24
   ATP [cytosol] + H2O [cytosol] + Nickel [cytosol] -> ADP [cytosol] + H+ [cytosol] + Nickel [periplasm] + Phosphate [cytosol]
   Genes: k141_300_76

52. Nickel (+2) transport in via permease (no H+)
   Nickel [periplasm] -> Nickel [cytosol]
   Genes: k141_24_20

53. Nickel transport via ABC system (uptake, periplasm), EC 3.6.3.24
   ATP [cytosol] + H2O [cytosol] + Nickel [periplasm] -> ADP [cytosol] + H+ [cytosol] + Nickel [cytosol] + Phosphate [cytosol]
   Genes: k141_266_310 or k141_288_466 or k141_288_69 or k141_296_74 or k141_71_59

54. Zinc (Zn+2) ABC transporter, efflux (periplasm), EC 3.6.3.5
   ATP [cytosol] + H2O [cytosol] + Zinc [cytosol] -> ADP [cytosol] + H+ [cytosol] + Phosphate [cytosol] + Zinc [periplasm]
   Genes: k141_300_76

55. Zinc (Zn+2) transport via ABC system (periplasm), EC 3.6.3.5
   ATP [cytosol] + H2O [cytosol] + Zinc [periplasm] -> ADP [cytosol] + H+ [cytosol] + Phosphate [cytosol] + Zinc [cytosol]
   Genes: k141_114_136 or k141_300_275 or (k141_266_133 and k141_300_275)

Subsystem: Inorganic Ion Transport and Metabolism